EMBL GEMs Sutterella wadsworthensis 2 1 59BFAA, a genome-scale metabolic model of Sutterella wadsworthensis 2 1 59BFAA: subsystems with one or two reactions
The model file names no subsystems; reactions are grouped by the subsystem or pathway that their identifiers have in BiGG, VMH, KEGG or MetaCyc, so a group may be only a fragment of its pathway.

1. R Propane 1 2 diol dehydratase
   (R)-Propane-1,2-diol -> H2O + Propanal  (cytosol)
Subsystem: 1 2 Propanediol Catabolism

1. HPA permease
   H+ [periplasm] + 3 Hydroxyphenylacetic acid [periplasm] -> H+ [cytosol] + 3 Hydroxyphenylacetic acid [cytosol]
   Genes: WP_005436742.1
2. HPA monooxygenase, EC 1.14.14.9
   H+ + NADH + O2 + 3 Hydroxyphenylacetic acid -> H2O + NAD+ + 3-4-Dihydroxyphenylacetate  (cytosol)
   Genes: WP_005433851.1 and WP_038007369.1
Subsystem: Aromatic Acid Breakdown

1. 3-oxoadipyl-CoA thiolase, EC 2.3.1.174
   CoA + 3-Oxoadipyl-CoA -> Acetyl-CoA + Succinyl-CoA  (cytosol)
Subsystem: Benzoate degradation

1. 4 carboxy 2 hydroxymuconate 6 semialdehyde dehydrogenase, EC 1.2.1.60
   H2O + NAD+ + 2-Hydroxy-5-carboxymethylmuconate-Semialdehyde -> 2 H+ + NADH + 5-Carboxymethyl-2-hydroxymuconate  (cytosol)
2. 2-hydroxyhepta-2,4-diene-1,7-dioate isomerase
   2-Hydroxyhepta-2-4-dienedioate <-> 2-Oxohept-3-ene-1,7-dioate  (cytosol)
   Genes: WP_005433121.1
Subsystem: Tyrosine metabolism

1. Phosphoacetylglucosamine mutase, EC 5.4.2.3
   N-Acetyl-D-glucosamine 6-phosphate <-> N-Acetyl-D-glucosamine 1-phosphate  (cytosol)
Subsystem: Aminosugars metabolism

1. Deoxycytidine kinase, EC 2.7.1.145, 2.7.1.213, 2.7.1.74
   ATP + Deoxycytidine -> ADP + DCMP + H+  (cytosol)
Subsystem: Nucleotides and nucleic acids

1. Adenosine kinase
   Adenosine + GTP -> AMP + GDP + H+  (cytosol)
   Genes: WP_005436062.1
2. Adenosine kinase
   Adenosine + DGTP -> AMP + DGDP + H+  (cytosol)
   Genes: WP_005436062.1
Subsystem: Purine synthesis

1. 4 amino 5 hydroxymethyl 2 methylpyrimidine synthetase
   5-amino-1-(5-phospho-D-ribosyl)imidazole + 2 H+ -> 4-Amino-5-hydroxymethyl-2-methylpyrimidine + Glycolaldehyde + Phosphate  (cytosol)
   Genes: WP_005437239.1
2. Thiaminase, EC 3.5.99.2
   H2O + Thiamin -> 4-Amino-5-hydroxymethyl-2-methylpyrimidine + 4-Methyl-5-(2-hydroxyethyl)-thiazole + H+  (cytosol)
Subsystem: Thiamine metabolism

1. 4 amino 5 hydroxymethyl 2 methylpyrimidine synthetase
   5-amino-1-(5-phospho-D-ribosyl)imidazole + H2O -> 4-Amino-5-hydroxymethyl-2-methylpyrimidine + Glycolaldehyde + 0.5 O2 + Phosphate  (cytosol)
   Genes: WP_005437239.1
Subsystem: Coenzymes and prosthetic groups

1. Phosphoribosylaminoimidazole carboxylase  ATP dependent
   5-amino-1-(5-phospho-D-ribosyl)imidazole + ATP + CO2 + H2O -> 5-amino-1-(5-phospho-D-ribosyl)imidazole-4-carboxylate + ADP + 2 H+ + Phosphate  (cytosol)
   Genes: WP_005437267.1 and WP_005437268.1
Subsystem: Purine metabolism (De novo)

1. Aldehyde dehydrogenase  formaldehyde  NAD, EC 1.2.1.46
   Formaldehyde + H2O + NAD+ -> Formate + 2 H+ + NADH  (cytosol)
   Genes: WP_005435331.1
Subsystem: Redox Metabolism

1. Allantoin transport in via proton symport
   Allantoin [extracellular space] + H+ [extracellular space] <-> Allantoin [cytosol] + H+ [cytosol]
Subsystem: Purine metabolism

1. Anthranilate synthase 2, EC 4.1.3.27
   Chorismate + Ammonium -> Anthranilate + H+ + H2O + Pyruvate  (cytosol)
Subsystem: Phenylalanine, tyrosine and tryptophan biosynthesis

1. Chorismate transport inout via proton symport
   H+ [extracellular space] + Chorismate [extracellular space] <-> Chorismate [cytosol] + H+ [cytosol]
Subsystem: Secondary transporters

1. CTP synthase  NH3, EC 6.3.4.2
   ATP + Ammonium + UTP -> ADP + CTP + 2 H+ + Phosphate  (cytosol)
   Genes: WP_005435754.1
Subsystem: Nucleotide Metabolism

1. DCMP deaminase, EC 3.5.4.12
   DCMP + H+ + H2O <-> DUMP + Ammonium  (cytosol)
   Genes: WP_005436501.1
2. Nucleoside-triphosphatase (UTP), EC 3.6.1.5
   H2O + UTP -> H+ + Phosphate + UDP  (cytosol)
   Genes: WP_005433903.1
Subsystem: Pyrimidine metabolism

1. Palmitoyl CoA desaturase  n C160CoA   n C161CoA, EC 1.14.19.1
   H+ + NADPH + O2 + Palmitoyl-CoA (n-C16:0CoA) -> 2 H2O + Hexadecenoyl-CoA (n-C16:1CoA) + NADP+  (cytosol)
2. PLCD
   H2O + Phosphatidyl 1D myo inositol -> 1,2-Diacyl-sn-glycerol (dihexadecanoyl, n-C16:0) + H+ + 1D-myo-Inositol 1-phosphate  (cytosol)
Subsystem: Fatty Acid Metabolism

1. GTP cyclohydrolase II
   GTP + 3 H2O -> Formate + 2 H+ + Diphosphate + 2 5 Diamino 6 hydroxy 4 5 phosphoribosylamino pyrimidine  (cytosol)
   Genes: WP_005436755.1
2. Diaminohydroxyphosphoribosylaminopyrimidine deaminase
   H+ + H2O + 2 5 Diamino 6 hydroxy 4 5 phosphoribosylamino pyrimidine -> 5-Amino-6-(5'-phosphoribosylamino)uracil + Ammonium  (cytosol)
   Genes: WP_005435924.1
Subsystem: Riboflavin metabolism

1. D Lysine2 oxoglutarate aminotransferase
   2-Oxoglutarate + D-Lysine <-> D-Glutamate + 6-Amino-2-oxohexanoate  (cytosol)
   Genes: WP_005433648.1
2. D Lysinepyruvate aminotransferase
   Pyruvate + D-Lysine <-> D-Alanine + 6-Amino-2-oxohexanoate  (cytosol)
   Genes: WP_005433648.1
Subsystem: Lysine metabolism

1. Fatty acid  CoA ligase  tetradecanoate
   ATP + CoA + Tetradecanoate (n-C14:0) -> AMP + Diphosphate + Tetradecanoyl-CoA (n-C14:0CoA)  (cytosol)
   Genes: WP_005437131.1
Subsystem: Fatty Acid Degradation

1. D Fructose 1 phosphate D glyceraldehyde 3 phosphate lyase, EC 4.1.2.13
   D-Fructose 1-phosphate <-> Dihydroxyacetone phosphate + D-Glyceraldehyde  (cytosol)
   Genes: WP_005437271.1
2. Mannose 1 phosphate guanylyltransferase, EC 2.7.7.13
   GTP + H+ + D-Mannose 1-phosphate -> GDP-D-mannose + Diphosphate  (cytosol)
   Genes: WP_005433819.1
Subsystem: Fructose and mannose metabolism

1. FmnRD dependent monooxygenase  methanesulfonate
   Methanesulfonate + O2 + Flavin mononucleotide reduced -> Formaldehyde + FMN + H+ + H2O + Sulfite  (cytosol)
2. FMN dependent monooxygenase  taurine
   O2 + Taurine + Flavin mononucleotide reduced -> FMN + H+ + H2O + Sulfite + Aminoacetaldehyde  (cytosol)
Subsystem: Phosphate and sulfur

1. FMN reductase  NADPH dependent
   FMN + H+ + NADPH -> NADP+ + Flavin mononucleotide reduced  (cytosol)
   Genes: WP_005436324.1
Subsystem: Membrane bioenergetics

1. FRD5, EC 1.3.99.1
   Fumarate + Menaquinol 6 -> Succinate + Menaquinone 6  (cytosol)
   Genes: WP_005433417.1 and WP_005433419.1 and WP_005433653.1
Subsystem: TCA cycle

1. D-Glyceraldehyde dehydrogenase, EC 1.2.1.3
   D-Glyceraldehyde + H2O + NAD+ -> (R)-Glycerate + 2 H+ + NADH  (cytosol)
   Genes: WP_005435331.1
Subsystem: Glycerolipid metabolism

1. Glycerate kinase, EC 2.7.1.31
   ATP + (R)-Glycerate -> 3-Phospho-D-glycerate + ADP + H+  (cytosol)
   Genes: WP_005434479.1
Subsystem: Glyoxylate Metabolism

1. Glyoxalase I; Ni-dependent, EC 4.4.1.5
   (R)-S-Lactoylglutathione <-> Reduced glutathione + Methylglyoxal  (cytosol)
Subsystem: Calvin cycle/Pentose phosphate pathway

1. HCO3 equilibration reaction, EC 4.2.1.1
   CO2 + H2O <-> H+ + Bicarbonate  (cytosol)
   Genes: WP_005433021.1 (can also be spontaneous)
Subsystem: Butanoate metabolism

1. Lactate dehydrogenase
   Menaquinol 8 + 2 Pyruvate + Dihydrolipoyl carrier protein LarG <-> 2 D-Lactate + Menaquinone 8 + Lipoyl carrier protein LarG  (cytosol)
Subsystem: Anaplerotic Pathway

1. Lactate racemase, EC 5.1.2.1
   L-Lactate <-> D-Lactate  (cytosol)
   Genes: WP_038007546.1
2. D-Lactaldehyde NAD+ oxidoreductase (glutathione-formylating)
   Reduced glutathione + D-Lactaldehyde + NAD+ <-> H+ + (R)-S-Lactoylglutathione + NADH  (cytosol)
Subsystem: Pyruvate metabolism

1. Dihydrolipoamide dehydrogenase
   NAD+ + Dihydrolipoyl carrier protein LarG -> H+ + NADH + Lipoyl carrier protein LarG  (cytosol)
Subsystem: Glycine, serine and threonine metabolism

1. 2C-methyl-D-erythritol 2,4 cyclodiphosphate dehydratase
   2-C-methyl-D-erythritol 2,4-cyclodiphosphate + H+ -> 1-hydroxy-2-methyl-2-(E)-butenyl 4-diphosphate + H2O  (cytosol)
   Genes: WP_005433500.1
Subsystem: Polyprenyl Metabolism

1. NADPHQR
   H+ + NADPH + Menaquinone 6 -> NADP+ + Menaquinol 6  (cytosol)
   Genes: WP_005435468.1
Subsystem: Respiratory chain

1. Nucleoside-triphosphatase (ATP), EC 3.6.4.9
   ATP + H2O -> ADP + H+ + Phosphate  (cytosol)
   Genes: WP_005433447.1 or WP_005433703.1 or WP_005437331.1
2. ATP maintenance requirement, EC 3.6.1.15, 3.6.1.3, 3.6.1.5
   ATP + H2O -> ADP + H+ + Phosphate  (cytosol)
   Genes: none (spontaneous)
Subsystem: Biomass and maintenance functions

1. Ornithine transacetylase, EC 2.3.1.35
   N2-Acetyl-L-ornithine + L-Glutamate <-> N-Acetyl-L-glutamate + Ornithine  (cytosol)
   Genes: WP_005435057.1 or WP_005435841.1
Subsystem: Amino Acid Metabolism

1. PABB, EC 2.6.1.85
   Chorismate + Ammonium -> 4-amino-4-deoxychorismate + H2O  (cytosol)
Subsystem: Folate biosynthesis

1. Polyphosphate kinase
   ATP + Diphosphate -> ADP + Inorganic triphosphate  (cytosol)
   Genes: WP_005434799.1 or WP_005436997.1
2. Polyphosphate kinase
   ATP + Phosphate -> ADP + Diphosphate  (cytosol)
   Genes: WP_005436997.1
Subsystem: Respiration

1. Ribitol transport in via proton symporter
   H+ [extracellular space] + Ribitol [extracellular space] -> H+ [cytosol] + Ribitol [cytosol]
2. Ribitol dehydrogenase, EC 1.1.1.56
   NAD+ + Ribitol <-> H+ + NADH + D-Ribulose  (cytosol)
   Genes: WP_005435443.1
Subsystem: Pentose and glucuronate interconversions

1. Serine-pyruvate aminotransferase, EC 2.6.1.51
   Pyruvate + L-Serine <-> L-Alanine + Hydroxypyruvate  (cytosol)
Subsystem: Alanine, aspartate and glutamate metabolism

1. Succinate transport via ABC system
   ATP [cytosol] + H2O [cytosol] + Succinate [extracellular space] -> ADP [cytosol] + H+ [cytosol] + Phosphate [cytosol] + Succinate [cytosol]
   Genes: WP_005436804.1
Subsystem: SUCC transport

1. Succinate:fumarate antiporter
   Succinate [cytosol] + Fumarate [extracellular space] <-> Fumarate [cytosol] + Succinate [extracellular space]
   Genes: WP_005433411.1 or WP_005433661.1 or WP_005435885.1 or WP_005436757.1
Subsystem: FUM transport

1. Ferredoxin-sulfite reductase, EC 1.8.7.1
   8 H+ + Sulfite + 6 Reduced ferredoxin -> 3 H2O + Hydrogen sulfide + 6 Oxidized ferredoxin  (cytosol)
Subsystem: Sulfur Cysteine and methionine metabolism

1. Hydrogen peroxide reductase (thioredoxin), EC 1.11.1.16
   Hydrogen peroxide + Reduced thioredoxin -> 2 H2O + Oxidized thioredoxin  (cytosol)
   Genes: WP_005435492.1 and WP_005437312.1
Subsystem: Cofactor and Prosthetic Group Metabolism

1. Tryptophan transaminase, EC 2.6.1.27
   2-Oxoglutarate + L-Tryptophan <-> L-Glutamate + Indolepyruvate  (cytosol)
   Genes: WP_005433648.1 or WP_005435065.1 or WP_005435843.1
Subsystem: Tryptophan metabolism